model (SysBioChalmers/EnzymeConstrained_humanModels): Beta-alanine metabolism
Organism: Homo sapiens
7 reactions and 11 genes.

- H2O + O2 + spermine → 3-amino-propanal + H2O2 + spermidine in the cytosol. HMR_4078 (EC 1.5.3.17), encoded by SMOX.
- 3-amino-propanal + H2O + NADP+ → beta-alanine + 2 H+ + NADPH in the cytosol. Aldehyde Dehydrogenase (NAD+) (EC 1.2.1.3), encoded by ALDH3A2 or ALDH2 or ALDH1B1 or ALDH9A1 or ALDH7A1.
- 3-amino-propanal + H2O + NAD+ → beta-alanine + 2 H+ + NADH in the cytosol. HMR_7993 (EC 1.2.1.3), encoded by ALDH3A2 or ALDH2 or ALDH1B1 or ALDH9A1 or ALDH7A1.
- aspartate + H+ → beta-alanine + CO2 in the cytosol. HMR_4174 (EC 4.1.1.11, 4.1.1.15), encoded by GAD1. PMID 10411630, 12887686, 1516767, 2878977, 6387051, 6707648.
- carnosine + H2O → beta-alanine + histidine in the cytosol. HMR_4427 (EC 3.4.13.3, 3.4.13.20), encoded by CNDP2. PMID 2334521, 4026801.
- 4-aminobutanal + H2O + NAD+ → 4-aminobutyrate + 2 H+ + NADH in the cytosol. HMR_4689, encoded by ALDH9A1.
- acrylyl-CoA + H2O ⇌ 3-hydroxypropionyl-CoA in the mitochondria. HMR_4735 (EC 4.2.1.17), encoded by HADHA and EHHADH and ECHS1. PMID 10671535.